FUCDEGRA-NP in an organism or community that the file does not name
Subsystem of CH (cumbof/muODE), a genome-scale metabolic model of an organism or community that the file does not name. It holds 4 reactions and 2 genes.

1. 1,2-Ethanediol:NAD+ oxidoreductase, EC 1.1.1.77
   NAD + 1,2-Ethanediol <-> H+ + NADH + Glycolaldehyde  (cytosol)
   Genes: CP036523_1_2134 or CP036523_1_370
   KEGG R01781; MetaNetX MNXR107167

2. Propane-1,2-diol:NAD+ oxidoreductase, EC 1.1.1.77
   NAD + 1,2-Propanediol <-> H+ + NADH + L-Lactaldehyde  (cytosol)
   Genes: CP036523_1_2134 or CP036523_1_370
   KEGG R02257; MetaNetX MNXR107413

3. (S)-Propane-1,2-diol:NAD+ oxidoreductase, EC 1.1.1.77
   NAD + (2S)-propane-1,2-diol <-> H+ + NADH + L-Lactaldehyde  (cytosol)
   Genes: CP036523_1_2134 or CP036523_1_370

4. (R)-Propane-1,2-diol:NAD+ oxidoreductase, EC 1.1.1.77
   NAD + (R)-1,2-Propanediol <-> H+ + NADH + D-Lactaldehyde  (cytosol)
   Genes: CP036523_1_2134 or CP036523_1_370
   KEGG R03080; MetaNetX MNXR95713